Biosynthesis of nucleotide sugars - Methanosarcina vacuolata
KEGG pathway mvc01250
Organism: Methanosarcina vacuolata (Prokaryotes > Archaea > Methanobacteriota > Methanosarcina)
The steps and any description are KEGG's general ones. This genome's genes are matched to them by orthology.
Class: Pathway map

[UDP-GlcNAc biosynthesis, prokaryotes, Fru-6P => UDP-GlcNAc (module M00909, complete in this genome)]
1. D-Fructose 6-phosphate => D-Glucosamine 6-phosphate. L-Glutamine + D-Fructose 6-phosphate <=> L-Glutamate + D-Glucosamine 6-phosphate (R00768, EC 2.6.1.16). Catalysed by glutamine---fructose-6-phosphate transaminase (isomerizing): MSVAZ_1929.
2. D-Glucosamine 6-phosphate => alpha-D-Glucosamine 1-phosphate. alpha-D-Glucosamine 1-phosphate <=> D-Glucosamine 6-phosphate (R02060, EC 5.4.2.10). Catalysed by phosphoglucosamine mutase: MSVAZ_1930.
3. alpha-D-Glucosamine 1-phosphate => N-Acetyl-alpha-D-glucosamine 1-phosphate. Acetyl-CoA + alpha-D-Glucosamine 1-phosphate <=> CoA + N-Acetyl-alpha-D-glucosamine 1-phosphate (R05332, EC 2.3.1.157). Catalysed by UDP-N-acetylglucosamine diphosphorylase / glucose-1-phosphate thymidylyltransferase / UDP-N-acetylgalactosamine diphosphorylase / glucosamine-1-phosphate N-acetyltransferase / galactosamine-1-phosphate N-acetyltransferase: MSVAZ_1931.
4. N-Acetyl-alpha-D-glucosamine 1-phosphate => UDP-N-acetyl-alpha-D-glucosamine. UTP + N-Acetyl-alpha-D-glucosamine 1-phosphate <=> Diphosphate + UDP-N-acetyl-alpha-D-glucosamine (R00416, EC 2.7.7.23). Catalysed by UDP-N-acetylglucosamine diphosphorylase / glucose-1-phosphate thymidylyltransferase / UDP-N-acetylgalactosamine diphosphorylase / glucosamine-1-phosphate N-acetyltransferase / galactosamine-1-phosphate N-acetyltransferase: MSVAZ_1931.

[GDP-Man biosynthesis, Fru-6P => GDP-Man (module M01000, complete in this genome)]
1. D-Fructose 6-phosphate <=> D-Mannose 6-phosphate. D-Mannose 6-phosphate <=> D-Fructose 6-phosphate (R00772, EC 5.3.1.8). Catalysed by mannose-6-phosphate isomerase: MSVAZ_0635; mannose-1-phosphate guanylyltransferase / mannose-6-phosphate isomerase: MSVAZ_0736.
2. D-Mannose 6-phosphate <=> D-Mannose 1-phosphate (R01818, EC 5.4.2.8). Catalysed by phosphomannomutase / phosphoglucomutase: MSVAZ_0320.
3. D-Mannose 1-phosphate => GDP-mannose. GTP + D-Mannose 1-phosphate <=> Diphosphate + GDP-mannose (R00885, EC 2.7.7.13). Catalysed by mannose-1-phosphate guanylyltransferase: MSVAZ_2803; mannose-1-phosphate guanylyltransferase / mannose-6-phosphate isomerase: MSVAZ_0736.

[GDP-L-Fuc biosynthesis, GDP-Man => GDP-L-Fuc (module M01016, complete in this genome)]
1. GDP-mannose => GDP-4-dehydro-6-deoxy-D-mannose. GDP-mannose <=> GDP-4-dehydro-6-deoxy-D-mannose + H2O (R00888, EC 4.2.1.47). Catalysed by GDPmannose 4,6-dehydratase: MSVAZ_0735, MSVAZ_2843.
2. GDP-4-dehydro-6-deoxy-D-mannose => GDP-L-fucose. GDP-L-fucose + NADP+ <=> GDP-4-dehydro-6-deoxy-D-mannose + NADPH + H+ (R05692, EC 1.1.1.271). Catalysed by GDP-L-fucose synthase: MSVAZ_0734, MSVAZ_2842.

[UDP-ManNAcA biosynthesis, UDP-GlcNAc => UDP-ManNAcA (module M01014, complete in this genome)]
1. UDP-N-acetyl-alpha-D-glucosamine <=> UDP-N-acetyl-D-mannosamine (R00420, EC 5.1.3.14). Catalysed by UDP-N-acetylglucosamine 2-epimerase (non-hydrolysing): MSVAZ_0830, MSVAZ_0836.
2. UDP-N-acetyl-D-mannosamine => UDP-N-acetyl-D-mannosaminouronate. UDP-N-acetyl-D-mannosamine + 2 NAD+ + H2O <=> UDP-N-acetyl-D-mannosaminouronate + 2 NADH + 2 H+ (R03317, EC 1.1.1.336). Catalysed by UDP-N-acetyl-D-mannosaminuronic acid dehydrogenase: MSVAZ_0133.

[UDP-MurNAc biosynthesis, Fru-6P => UDP-MurNAc (module M00995, partly present)]
1. D-Fructose 6-phosphate => D-Glucosamine 6-phosphate. Reaction R00768 (MSVAZ_1929), as in step 1 of module M00909.
2. D-Glucosamine 6-phosphate => alpha-D-Glucosamine 1-phosphate. Reaction R02060 (MSVAZ_1930), as in step 2 of module M00909.
3. alpha-D-Glucosamine 1-phosphate => N-Acetyl-alpha-D-glucosamine 1-phosphate. Reaction R05332 (MSVAZ_1931), as in step 3 of module M00909.
4. N-Acetyl-alpha-D-glucosamine 1-phosphate => UDP-N-acetyl-alpha-D-glucosamine. Reaction R00416 (MSVAZ_1931), as in step 4 of module M00909.
5. UDP-N-acetyl-alpha-D-glucosamine => UDP-N-acetyl-3-(1-carboxyvinyl)-D-glucosamine. Phosphoenolpyruvate + UDP-N-acetyl-alpha-D-glucosamine <=> UDP-N-acetyl-3-(1-carboxyvinyl)-D-glucosamine + Orthophosphate (R00660, EC 2.5.1.7). Catalysed by UDP-N-acetylglucosamine 1-carboxyvinyltransferase: MSVAZ_0848.
6. UDP-N-acetyl-3-(1-carboxyvinyl)-D-glucosamine => UDP-N-acetylmuramate. UDP-N-acetylmuramate + NAD+ <=> UDP-N-acetyl-3-(1-carboxyvinyl)-D-glucosamine + NADH + H+ (R03191, EC 1.3.1.98). Catalysed by UDP-N-acetylmuramate dehydrogenase: MSVAZ_0847. Alternatively: UDP-N-acetylmuramate + NADP+ <=> UDP-N-acetyl-3-(1-carboxyvinyl)-D-glucosamine + NADPH + H+ (R03192, EC 1.3.1.98). Catalysed by UDP-N-acetylmuramate dehydrogenase: MSVAZ_0847.

[UDP-GalNAc biosynthesis, Fru-6P => UDP-GalNAc (module M01002, partly present)]
1. D-Fructose 6-phosphate => D-Glucosamine 6-phosphate. Reaction R00768 (MSVAZ_1929), as in step 1 of module M00909.
2. D-Glucosamine 6-phosphate <=> D-Galactosamine 6-phosphate. Reaction R12220. No gene is listed for this step.
3. D-Galactosamine 6-phosphate => alpha-D-Galactosamine 1-phosphate. Reaction R12221. No gene is listed for this step.
4. alpha-D-Galactosamine 1-phosphate => N-Acetyl-alpha-D-galactosamine 1-phosphate. Acetyl-CoA + alpha-D-Galactosamine 1-phosphate <=> CoA + N-Acetyl-alpha-D-galactosamine 1-phosphate (R12242, EC 2.3.1.276). Catalysed by UDP-N-acetylglucosamine diphosphorylase / glucose-1-phosphate thymidylyltransferase / UDP-N-acetylgalactosamine diphosphorylase / glucosamine-1-phosphate N-acetyltransferase / galactosamine-1-phosphate N-acetyltransferase: MSVAZ_1931.
5. N-Acetyl-alpha-D-galactosamine 1-phosphate => UDP-N-acetyl-D-galactosamine. UTP + N-Acetyl-alpha-D-galactosamine 1-phosphate <=> Diphosphate + UDP-N-acetyl-D-galactosamine (R10183, EC 2.7.7.83). Catalysed by UDP-N-acetylglucosamine diphosphorylase / glucose-1-phosphate thymidylyltransferase / UDP-N-acetylgalactosamine diphosphorylase / glucosamine-1-phosphate N-acetyltransferase / galactosamine-1-phosphate N-acetyltransferase: MSVAZ_1931.

[UDP-Glc biosynthesis, Glc => UDP-Glc (module M00549, partly present)]
1. alpha-D-Glucose => alpha-D-Glucose 6-phosphate. Reaction R01786 or R02189. No gene is listed for this step.
2. alpha-D-Glucose 6-phosphate => D-Glucose 1-phosphate. D-Glucose 1-phosphate <=> alpha-D-Glucose 6-phosphate (R00959, EC 5.4.2.2). Catalysed by phosphomannomutase / phosphoglucomutase: MSVAZ_0320.
3. D-Glucose 1-phosphate => UDP-glucose. UTP + D-Glucose 1-phosphate <=> Diphosphate + UDP-glucose (R00289, EC 2.7.7.9). Catalysed by UTP--glucose-1-phosphate uridylyltransferase: MSVAZ_0151, MSVAZ_2202.

[dTDP-L-Rha biosynthesis, Glc-1P => dTDP-L-Rha (module M00793, partly present)]
1. D-Glucose 1-phosphate => dTDP-glucose. dTTP + D-Glucose 1-phosphate <=> Diphosphate + dTDP-glucose (R02328, EC 2.7.7.24). Catalysed by glucose-1-phosphate thymidylyltransferase: MSVAZ_1928; UDP-N-acetylglucosamine diphosphorylase / glucose-1-phosphate thymidylyltransferase / UDP-N-acetylgalactosamine diphosphorylase / glucosamine-1-phosphate N-acetyltransferase / galactosamine-1-phosphate N-acetyltransferase: MSVAZ_1931.
2. dTDP-glucose => dTDP-4-oxo-6-deoxy-D-glucose. dTDP-glucose <=> dTDP-4-oxo-6-deoxy-D-glucose + H2O (R06513, EC 4.2.1.46). Catalysed by dTDP-glucose 4,6-dehydratase: MSVAZ_0837.
3. dTDP-4-oxo-6-deoxy-D-glucose => dTDP-4-dehydro-beta-L-rhamnose. Reaction R06514. No gene is listed for this step.
4. dTDP-4-dehydro-beta-L-rhamnose => dTDP-L-rhamnose. Reaction R02777. No gene is listed for this step.

[UDP-GalNAcA biosynthesis, UDP-GlcNAc => UDP-GalNAcA (module M01036, partly present)]
1. UDP-N-acetyl-alpha-D-glucosamine => UDP-N-acetyl-2-amino-2-deoxy-D-glucuronate. Reaction R00421. No gene is listed for this step.
2. UDP-N-acetyl-2-amino-2-deoxy-D-glucuronate <=> UDP-N-acetyl-D-galactosaminuronic acid (R08706, EC 5.1.3.45). Catalysed by UDP-N-acetylglucosamine/UDP-N-acetyl-alpha-D-glucosaminouronate 4-epimerase: MSVAZ_0850.
3. From the substrate of step 1: UDP-N-acetyl-alpha-D-glucosamine <=> UDP-N-acetyl-D-galactosamine (R00418, EC 5.1.3.7). Catalysed by UDP-N-acetylglucosamine/UDP-N-acetyl-alpha-D-glucosaminouronate 4-epimerase: MSVAZ_0850.
4. UDP-N-acetyl-D-galactosamine => UDP-N-acetyl-D-galactosaminuronic acid. Reaction R06894. No gene is listed for this step.

[Further reactions]
N-Acetyl-D-mannosamine 6-phosphate => N-Acetylneuraminate 9-phosphate. N-Acetylneuraminate 9-phosphate + Orthophosphate <=> N-Acetyl-D-mannosamine 6-phosphate + Phosphoenolpyruvate + H2O (R04435, EC 2.5.1.56, 2.5.1.57). Catalysed by sialic acid synthase: MSVAZ_0733.
UDP-2,3-diacetamido-2,3-dideoxy-alpha-D-glucuronate <=> UDP-2,3-diacetamido-2,3-dideoxy-alpha-D-mannuronate (R09600, EC 5.1.3.23). Catalysed by UDP-GlcNAc3NAcA epimerase: MSVAZ_0005.
D-Mannose 6-phosphate => 3-Deoxy-D-glycero-D-galacto-non-2-ulopyranosonate 9-phosphate. Phosphoenolpyruvate + D-Mannose 6-phosphate + H2O <=> 3-Deoxy-D-glycero-D-galacto-non-2-ulopyranosonate 9-phosphate + Orthophosphate (R11439, EC 2.5.1.132). Catalysed by sialic acid synthase: MSVAZ_0733.
UDP-glucose => UDP-glucuronate. UDP-glucose + H2O + 2 NAD+ <=> UDP-glucuronate + 2 NADH + 2 H+ (R00286, EC 1.1.1.22). Catalysed by UDPglucose 6-dehydrogenase: MSVAZ_0152.
alpha-D-Galactose 1-phosphate => UDP-alpha-D-galactose. UDP-glucose + alpha-D-Galactose 1-phosphate <=> D-Glucose 1-phosphate + UDP-alpha-D-galactose (R00955, EC 2.7.7.12). Catalysed by UDPglucose--hexose-1-phosphate uridylyltransferase: MSVAZ_0640.
UDP-glucose <=> UDP-alpha-D-galactose (R00291, EC 5.1.3.2). Catalysed by UDP-glucose 4-epimerase: MSVAZ_0028, MSVAZ_0128, MSVAZ_0150, MSVAZ_0838, MSVAZ_0849, MSVAZ_0850.
D-Fructose => D-Fructose 6-phosphate. ATP + D-Fructose <=> ADP + D-Fructose 6-phosphate (R00760, EC 2.7.1.4). Catalysed by fructokinase: MSVAZ_1663.

[Modules complete in this genome]
UDP-GlcNAc biosynthesis, prokaryotes, Fru-6P => UDP-GlcNAc (M00909)
GDP-L-Fuc biosynthesis, GDP-Man => GDP-L-Fuc (M01016)
UDP-ManNAcA biosynthesis, UDP-GlcNAc => UDP-ManNAcA (M01014)
GDP-Man biosynthesis, Fru-6P => GDP-Man (M01000)
